tRNA-uridine 2-thiolation (bacteria) in Lactobacillus johnsonii ATCC 33200
Subsystem of Generated by homology with MetaCyc database (JunGeng/Microbiota-D3), a genome-scale metabolic model of Lactobacillus johnsonii ATCC 33200. It holds 3 reactions and 3 genes.

- L-cysteine + -Cys- → L-alanine + C15812 in the system. cysteine desulfurase;L-cysteine:[protein cysteine] sulfurtransferase, encoded by WP_004894202.1.
- ATP + A(H2) + TusE-S-sulfanylcysteine + a tRNA uridine34 → AMP + an oxidized electron carrier + diphosphate + H+ + TusE-L-cysteine + a 2-thiouridine in tRNA in the system. tRNA-specific 2-thiouridylase (EC 2.8.1.13), encoded by WP_034525059.1.
- an oxidized electron carrier + glycine + GTP + (-)CH2H4folate + H2O + a 2-thiouridine in tRNA → DIHYDROFOLATE-GLU-N + A(H2) + GDP + 2 H+ + phosphate + a 5-carboxymethylaminomethyl-2-thiouridine34 in tRNA in the system. 5-carboxymethylaminomethyluridine-tRNA synthase, encoded by WP_012846835.1.

Genes: WP_004894202.1, WP_034525059.1, WP_012846835.1